EMBL GEMs Streptococcus mutans UA159: Pyruvate metabolism
Organism: Streptococcus mutans UA159
8 reactions and 9 genes.
The model file names no subsystems; reactions are grouped by the subsystem or pathway that their identifiers have in BiGG, VMH, KEGG or MetaCyc, so a group may be only a fragment of its pathway.

1. Acetate kinase, EC 2.7.2.15
   Acetate + ATP <-> Acetyl phosphate + ADP  (cytosol)
   Genes: NP_722277.1

2. Phosphotransacetylase, EC 2.3.1.8
   Acetyl-CoA + Phosphate <-> Acetyl phosphate + Coenzyme A  (cytosol)
   Genes: NP_721436.1

3. D-Lactaldehyde NAD+ oxidoreductase (glutathione-formylating)
   Reduced glutathione + D-Lactaldehyde + Nicotinamide adenine dinucleotide <-> H+ + (R)-S-Lactoylglutathione + Nicotinamide adenine dinucleotide - reduced  (cytosol)

4. Oxaloacetate decarboxylase, EC 4.1.1.3
   H+ + Oxaloacetate -> CO2 + Pyruvate  (cytosol)
   Genes: NP_721417.1

5. Pyruvate formate lyase, EC 2.3.1.54
   Coenzyme A + Pyruvate -> Acetyl-CoA + Formate  (cytosol)
   Genes: NP_720850.1 or (NP_720850.1 and NP_722023.1) or (NP_720930.1 and NP_720932.1)

6. Acetaldehyde dehydrogenase (acetylating), EC 1.2.1.10
   Acetaldehyde + Coenzyme A + Nicotinamide adenine dinucleotide <-> Acetyl-CoA + H+ + Nicotinamide adenine dinucleotide - reduced  (cytosol)
   Genes: NP_720618.1

7. Acetaldehyde dehydrogenase
   Acetyl-CoA + 2 H+ + 2 Nicotinamide adenine dinucleotide - reduced -> Coenzyme A + Ethanol + 2 Nicotinamide adenine dinucleotide  (cytosol)
   Genes: NP_720618.1

8. Alcohol dehydrogenase (ethanol), EC 1.1.1.71
   Ethanol + Nicotinamide adenine dinucleotide <-> Acetaldehyde + H+ + Nicotinamide adenine dinucleotide - reduced  (cytosol)
   Genes: NP_720594.1 or NP_720618.1

Genes: NP_720618.1, NP_722277.1, NP_720594.1, NP_721417.1, NP_720850.1, NP_722023.1, NP_720930.1, NP_720932.1, NP_721436.1